Fatty acid oxidation in Shigella flexneri 2a strain BS1025
Subsystem of AGORA2 Shigella flexneri 2a strain BS1025, a genome-scale metabolic model of Shigella flexneri 2a strain BS1025, version 2.01. It holds 10 reactions and 7 genes.

1. acetyl-CoA C-acyltransferase (butanoyl-CoA) (r) (ACACT2r), EC 2.3.1.16
   Acetyl-CoA + Butanoyl-CoA <=> 3-Oxohexanoyl-CoA + CoA  (cytosol)
   Genes: (ABY54_RS09300 or ABY54_RS15715) or (ABY54_RS15715 or ABY54_RS15125 or ABY54_RS09300)

2. acetyl-CoA C-acyltransferase (hexanoyl-CoA) (r) (ACACT3r), EC 2.3.1.16
   Acetyl-CoA + Hexanoyl-CoA (n-C6:0CoA) <=> 3-Oxooctanoyl-CoA + CoA  (cytosol)
   Genes: ABY54_RS15715 or ABY54_RS09300

3. acetyl-CoA C-acyltransferase (octanoyl-CoA) (r) (ACACT4r), EC 2.3.1.16
   Acetyl-CoA + Octanoyl-CoA (n-C8:0CoA) <=> 3-Oxodecanoyl-CoA + CoA  (cytosol)
   Genes: ABY54_RS09300 or ABY54_RS15715

4. acetyl-CoA C-acyltransferase (decanoyl-CoA) (r) (ACACT5r), EC 2.3.1.16
   Acetyl-CoA + Decanoyl-CoA (n-C10:0CoA) <=> 3-Oxododecanoyl-CoA + CoA  (cytosol)
   Genes: ABY54_RS09300 or ABY54_RS15715

5. acetyl-CoA C-acyltransferase (dodecanoyl-CoA) (r) (ACACT6r), EC 2.3.1.16
   Acetyl-CoA + Dodecanoyl-CoA (n-C12:0CoA) <=> 3-Oxotetradecanoyl-CoA + CoA  (cytosol)
   Genes: ABY54_RS09300 or ABY54_RS15715

6. acetyl-CoA C-acyltransferase (tetradecanoyl-CoA) (r) (ACACT7r), EC 2.3.1.16
   Acetyl-CoA + Tetradecanoyl-CoA (n-C14:0CoA) <=> 3-oxopalmitoyl-CoA(4-) + CoA  (cytosol)
   Genes: ABY54_RS09300 or ABY54_RS15715

7. Acetyl Coenzyme A Acp Transacylase (ACOATA), EC 2.3.1.38
   acyl carrier protein + Acetyl-CoA <=> Acetyl-ACP + CoA  (cytosol)
   Genes: ABY54_RS05335 and ABY54_RS05315

8. Butyrobetainyl-CoA conversion to crotonobetainyl-CoA (BBTCOAOX)
   gamma-butyrobetainyl-CoA + NAD+ <=> crotonobetainyl-CoA + H+ + NADH  (cytosol)

9. crotonobetainyl-CoA: carnitine CoA transferase (CRNCBCT), EC 2.8.3.21
   L-Carnitine + crotonobetainyl-CoA <=> L-Carnitinyl-CoA + crotonobetaine  (cytosol)
   Genes: ABY54_RS01015

10. Malonyl Coenzyme A-Acp Transacylase (MCOATA), EC 2.3.1.85
   acyl carrier protein + Malonyl-CoA <=> CoA + Malonyl-[acyl-carrier protein]  (cytosol)
   Genes: ABY54_RS05320